One subsystem of filtered-Reactions.tbl (DriesClose/Validation-PaRMMoSaHN), a genome-scale metabolic model of an organism or community that the file does not name: 11 reactions and 1 gene.

1. Adenosine:phosphate alpha-D-ribosyltransferase, EC 2.4.2.1
   Phosphate + Adenosine ⇌ Adenine + Ribose 1-phosphate  (cytosol)
   Genes: KMAKEL_05730

2. Deoxyadenosine:orthophosphate ribosyltransferase, EC 2.4.2.1
   Phosphate + Deoxyadenosine ⇌ Adenine + deoxyribose-1-phosphate  (cytosol)
   Genes: KMAKEL_05730

3. Deoxyguanosine:orthophosphate ribosyltransferase, EC 2.4.2.1
   Phosphate + Deoxyguanosine ⇌ Guanine + deoxyribose-1-phosphate  (cytosol)
   Genes: KMAKEL_05730

4. guanosine:phosphate alpha-D-ribosyltransferase, EC 2.4.2.1
   Phosphate + Guanosine ⇌ Ribose 1-phosphate + Guanine  (cytosol)
   Genes: KMAKEL_05730

5. inosine:phosphate alpha-D-ribosyltransferase, EC 2.4.2.1
   Phosphate + Inosine ⇌ Ribose 1-phosphate + HYXN  (cytosol)
   Genes: KMAKEL_05730

6. Deoxyinosine:orthophosphate ribosyltransferase, EC 2.4.2.1
   Phosphate + Deoxyinosine ⇌ HYXN + deoxyribose-1-phosphate  (cytosol)
   Genes: KMAKEL_05730

7. deoxyuridine:orthophosphate 2-deoxy-D-ribosyltransferase, EC 2.4.2.1
   Phosphate + Deoxyuridine ⇌ Uracil + deoxyribose-1-phosphate  (cytosol)
   Genes: KMAKEL_05730

8. purine-nucleoside:phosphate ribosyltransferase, EC 2.4.2.1
   Phosphate + Nebularine ⇌ Ribose 1-phosphate + Purine  (cytosol)
   Genes: KMAKEL_05730

9. N-Ribosylnicotinamide:orthophosphate ribosyltransferase, EC 2.4.2.1
   Phosphate + N-Ribosylnicotinamide → H+ + Ribose 1-phosphate + Nicotinamide  (cytosol)
   Genes: KMAKEL_05730

10. Nicotinate D-ribonucleoside:orthophosphate ribosyltransferase, EC 2.4.2.1
   Phosphate + Nicotinate D-ribonucleoside → H+ + Ribose 1-phosphate + Niacin  (cytosol)
   Genes: KMAKEL_05730

11. Xanthosine:orthophosphate ribosyltransferase, EC 2.4.2.1
   Phosphate + Xanthosine → Ribose 1-phosphate + XAN  (cytosol)
   Genes: KMAKEL_05730

Subsystem: guanine and guanosine salvage